# De Novo Triacylglycerol Biosynthesis TG(20:2(11Z,14Z)/14:1(9Z)/18:3(9Z,12Z,15Z)) (PW142671)

Organism: Mus musculus
Category: Metabolic
Propagated by homology from PW035422

## Summary
A triglyceride (TG, triacylglycerol, TAG, or triacylglyceride) is an ester derived from glycerol and three fatty acids. Triglycerides are the main constituents of body fat in humans and other animals, as well as vegetable fat. They are also present in the blood to enable the bidirectional transference of adipose fat and blood glucose from the liver, and are a major component of human skin oils. (Wikipedia) De novo biosynthesis of triglycerides is also known as the phosphatidic acid pathway, and it is mainly associated with the liver and adipose tissue. All membrane-localized enzymes are coloured dark green in the image. First, dihydroxyacetone phosphate (or glycerone phosphate) from glycolysis is used by the cytosolic enzyme glycerol-3-phosphate dehydrogenase [NAD(+)] to synthesize sn-glycerol 3-phosphate. Second, the mitochondrial outer membrane enzyme glycerol-3-phosphate acyltransferase esterifies an acyl-group to the sn-1 position of sn-glycerol 3-phosphate to form 1-acyl-sn-glycerol 3-phosphate (lysophosphatidic acid or LPA). The next three steps are localized to the endoplasmic reticulum membrane. The enzyme 1-acyl-sn-glycerol-3-phosphate acyltransferase converts LPA into phosphatidic acid (1,2-diacyl-sn-glycerol 3-phosphate) by esterifying an acyl-group to the sn-2 position of the glycerol backbone. Next, magnesium-dependent phosphatidate phosphatase catalyzes the conversion of phosphatidic acid into diacylglycerol. Last, the enzyme diacylglycerol O-acyltransferase synthesizes triacylglycerol from diacylglycerol and a fatty acyl-CoA.

## Reactions among these elements
1. Dihydroxyacetone phosphate + NADH => Glycerol 3-phosphate + NAD; catalyst: Glycerol-3-phosphate dehydrogenase [NAD(+)], cytoplasmic (Gpd1)
2. Eicosadienoyl-CoA + Glycerol 3-phosphate => Coenzyme A + LysoPA(20:2(11Z,14Z)/0:0); catalyst: Glycerol-3-phosphate acyltransferase (Gpam)
3. LysoPA(20:2(11Z,14Z)/0:0) + Myristoleoyl-CoA => Coenzyme A + PA(20:2(11Z,14Z)/14:1(9Z)); catalyst: 1-Acyl-sn-glycerol-3-phosphate acyltransferase
4. PA(20:2(11Z,14Z)/14:1(9Z)) + Water => DG(20:2(11Z,14Z)/14:1(9Z)/0:0) + Phosphate; catalyst: Phosphatidate phosphatase
5. DG(20:2(11Z,14Z)/14:1(9Z)/0:0) + α-Linolenoyl-CoA => TG(20:2(11Z,14Z)/14:1(9Z)/18:3(9Z,12Z,15Z)) + Coenzyme A; catalyst: Diacylglycerol O-acyltransferase

## Proteins
Glycerol-3-phosphate dehydrogenase [NAD(+)], cytoplasmic (Gpd1, P13707); Glycerol-3-phosphate dehydrogenase [NAD(+)], cytoplasmic (Gpd1, Q5DTS5); Glycerol-3-phosphate acyltransferase; 1-acyl-sn-glycerol-3-phosphate acyltransferase

## Genes in the diagram
Gpam, Agpat1, Lpin1, Dgat1

## Metabolites
Coenzyme A; DG(20:2(11Z,14Z)/14:1(9Z)/0:0); Dihydroxyacetone phosphate; Eicosadienoyl-CoA; Glycerol 3-phosphate; Hydrogen Ion; LysoPA(20:2(11Z,14Z)/0:0); Myristoleoyl-CoA; NAD; NADH; PA(20:2(11Z,14Z)/14:1(9Z)); Phosphate; TG(20:2(11Z,14Z)/14:1(9Z)/18:3(9Z,12Z,15Z)); Water; α-Linolenoyl-CoA